Folate biosynthesis in Leptotrichia wadei DSM 19758
Subsystem of EMBL GEMs Leptotrichia wadei DSM 19758, a genome-scale metabolic model of Leptotrichia wadei DSM 19758. It holds 3 reactions and 1 gene.
The model file names no subsystems; reactions are grouped by the subsystem or pathway that their identifiers have in BiGG, VMH, KEGG or MetaCyc, so a group may be only a fragment of its pathway.

1. Dihydroneopterin aldolase
   Dihydroneopterin → Glycolaldehyde + 2 Amino 4 hydroxy 6 hydroxymethyl 7 8 dihydropteridine  (cytosol)

2. Dihydropteroate synthase
   4-Aminobenzoate + 2 Amino 4 hydroxy 6 hydroxymethyl 7 8 dihydropteridine → Dihydropteroate + H2O  (cytosol)
   Genes: folP [WP_018497944_1]

3. PABB, EC 2.6.1.85
   Chorismate + Ammonium → 4-amino-4-deoxychorismate + H2O  (cytosol)